# Ubiquinone and other terpenoid-quinone biosynthesis - Chryseobacterium sp. IHB B 17019
KEGG pathway cih00130
Organism: Chryseobacterium sp. IHB B 17019 (Prokaryotes > Bacteria > Bacteroidota > Chryseobacterium)
The steps and any description are KEGG's general ones. This genome's genes are matched to them by orthology.
Class: Metabolism > Metabolism of cofactors and vitamins

Ubiquinone (UQ), also called coenzyme Q, and plastoquinone (PQ) are electron carriers in oxidative phosphorylation and photosynthesis, respectively. The quinoid nucleus of ubiquinone is derived from the shikimate pathway; 4-hydroxybenzoate is directly formed from chorismate in bacteria, while it can be formed from either chorismate or tyrosine in yeast. The following biosynthesis of terpenoid moiety involves reactions of prenylation, decarboxylation, and three hydroxylations alternating with three methylations. The order of these reactions are somewhat different between bacteria and yeast. Phylloquinone (vitamin K1), menaquinone (vitamin K2), and tocopherol (vitamin E) are fat-soluble vitamins. Phylloquinone is a compound present in all photosynthetic plants serving as a cofactor for photosystem I-mediated electron transport. Menaquinone is an obligatory component of the electron-transfer pathway in bacteria.

Menaquinone biosynthesis, chorismate (+ polyprenyl-PP) => menaquinol (module M00116, partly present):
(1) Chorismate <=> Isochorismate (R01717, EC 5.4.4.2). Catalysed by isochorismate synthase: ATE47_10310.
(2) Isochorismate => 2-Succinyl-5-enolpyruvyl-6-hydroxy-3-cyclohexene-1-carboxylate. Isochorismate + 2-Oxoglutarate <=> 2-Succinyl-5-enolpyruvyl-6-hydroxy-3-cyclohexene-1-carboxylate + CO2 (R08165, EC 2.2.1.9). Catalysed by 2-succinyl-5-enolpyruvyl-6-hydroxy-3-cyclohexene-1-carboxylate synthase: ATE47_17610.
(3) 2-Succinyl-5-enolpyruvyl-6-hydroxy-3-cyclohexene-1-carboxylate => (1R,6R)-6-Hydroxy-2-succinylcyclohexa-2,4-diene-1-carboxylate. Reaction R08166. No gene is listed for this step.
(4) (1R,6R)-6-Hydroxy-2-succinylcyclohexa-2,4-diene-1-carboxylate => 2-Succinylbenzoate. 2-Succinylbenzoate + H2O <=> (1R,6R)-6-Hydroxy-2-succinylcyclohexa-2,4-diene-1-carboxylate (R04031, EC 4.2.1.113). Catalysed by o-succinylbenzoate synthase: ATE47_10430.
(5) 2-Succinylbenzoate => 2-Succinylbenzoyl-CoA. ATP + 2-Succinylbenzoate + CoA <=> AMP + Diphosphate + 2-Succinylbenzoyl-CoA (R04030, EC 6.2.1.26). Catalysed by o-succinylbenzoate---CoA ligase: ATE47_12740.
(6) 2-Succinylbenzoyl-CoA <=> 1,4-Dihydroxy-2-naphthoyl-CoA. 2-Succinylbenzoyl-CoA <=> 1,4-Dihydroxy-2-naphthoyl-CoA + H2O (R07263, EC 4.1.3.36). Catalysed by naphthoate synthase: ATE47_07790.
(7) 1,4-Dihydroxy-2-naphthoyl-CoA => 1,4-Dihydroxy-2-naphthoate. 1,4-Dihydroxy-2-naphthoyl-CoA + H2O <=> 1,4-Dihydroxy-2-naphthoate + CoA (R07262, EC 3.1.2.28). Catalysed by 1,4-dihydroxy-2-naphthoyl-CoA hydrolase: ATE47_10305.
(8) 1,4-Dihydroxy-2-naphthoate + all-trans-Polyprenyl diphosphate => Demethylmenaquinol. all-trans-Polyprenyl diphosphate + 1,4-Dihydroxy-2-naphthoate <=> Demethylmenaquinol + Diphosphate + CO2 (R10757, EC 2.5.1.74). Catalysed by 1,4-dihydroxy-2-naphthoate polyprenyltransferase: ATE47_07785.
(9) Demethylmenaquinol => Menaquinol. Demethylmenaquinol + S-Adenosyl-L-methionine <=> Menaquinol + S-Adenosyl-L-homocysteine (R09736, EC 2.1.1.163). Catalysed by demethylmenaquinone methyltransferase / 2-methoxy-6-polyprenyl-1,4-benzoquinol methylase: ATE47_04895.

Further reactions:
  2-Methoxy-6-all-trans-polyprenyl-1,4-benzoquinol => 5-Methoxy-2-methyl-3-(all-trans-polyprenyl)benzene-1,4-diol. S-Adenosyl-L-methionine + 2-Methoxy-6-all-trans-polyprenyl-1,4-benzoquinol <=> S-Adenosyl-L-homocysteine + 5-Methoxy-2-methyl-3-(all-trans-polyprenyl)benzene-1,4-diol (R09737, EC 2.1.1.201). Catalysed by demethylmenaquinone methyltransferase / 2-methoxy-6-polyprenyl-1,4-benzoquinol methylase: ATE47_04895.
  Phylloquinone => Phylloquinol. Phylloquinone + NADH + H+ <=> Phylloquinol + NAD+ (R03816, EC 1.6.5.2). Catalysed by NAD(P)H dehydrogenase (quinone): ATE47_03145.
  Menaquinone => Menaquinol. Menaquinone + H+ + NADH <=> Menaquinol + NAD+ (R02964, EC 1.6.5.2). Catalysed by NAD(P)H dehydrogenase (quinone): ATE47_03145.
  3-(4-Hydroxyphenyl)pyruvate => Homogentisate. 3-(4-Hydroxyphenyl)pyruvate + Oxygen <=> Homogentisate + CO2 (R02521, EC 1.13.11.27). Catalysed by 4-hydroxyphenylpyruvate dioxygenase: ATE47_01980.
  2-Polyprenyl-6-methoxy-1,4-benzoquinone + S-Adenosyl-L-methionine <=> 2-Polyprenyl-3-methyl-6-methoxy-1,4-benzoquinone + S-Adenosyl-L-homocysteine (R08774). Catalysed by demethylmenaquinone methyltransferase / 2-methoxy-6-polyprenyl-1,4-benzoquinol methylase: ATE47_04895.
